Tyrosine metabolism in Bacteroides stercoris (metagenomic species pangenome msp_0031)
Subsystem of Gut microbiome atlas model msp_0031, a genome-scale metabolic model of Bacteroides stercoris (metagenomic species pangenome msp_0031). It holds 7 reactions.
The model file names no subsystems; reactions are grouped by the subsystem or pathway that their identifiers have in BiGG, VMH, KEGG or MetaCyc, so a group may be only a fragment of its pathway.

reaction | equation | compartment | EC | gene rule | PMID
L-Tyrosine carboxy-lyase | H+ + L-Tyrosine => CO2 + Tyramine | cytosol | 4.1.1.25, 4.1.1.28 | - | -
3-Fumarylpyruvate acylhydrolase | H2O + 3-Fumarylpyruvate => Pyruvate + H+ + Fumarate | cytosol | 3.7.1.5 | - | -
3-Hydroxy-L-tyrosine carboxy-lyase | H+ + L-Dopa => CO2 + Dopamine | cytosol | 4.1.1.25, 4.1.1.28 | - | -
4-Hydroxyphenylacetate:CoA ligase (AMP-forming) | ATP + CoA + H+ + 4-Hydroxyphenylacetate => PPi + AMP + 4-Hydroxyphenylacetyl-CoA | cytosol | 6.2.1.30, 6.2.1.- | - | -
5-carboxymethyl-2-hydroxymuconic-semialdehyde:NAD+ oxidoreductase | H2O + NAD + 5-Carboxymethyl-2-hydroxymuconic semialdehyde => NADH + 2 H+ + 5-Carboxymethyl-2-hydroxymuconate | cytosol | 1.2.1.45, 1.2.1.60 | - | -
5-Carboxymethyl-2-hydroxymuconate | 5-Carboxymethyl-2-hydroxymuconate => 5-Carboxy-2-oxohept-3-enedioate | cytosol | 5.3.3.10 | - | -
5-Carboxymethyl-2-hydroxymuconic-semialdehyde:NADP+ oxidoreductase | H2O + NADP + 5-Carboxymethyl-2-hydroxymuconic semialdehyde => NADPH + 2 H+ + 5-Carboxymethyl-2-hydroxymuconate | cytosol | 1.2.1.45 | - | -